blankName (bioengtaltech/eciYali5-GEM): Transport, Golgi membrane
Organism: Yarrowia lipolytica CLIB122
12 reactions.

- H2O [cytoplasm] → H2O [Golgi membrane]. H2O transport, cytoplasm-Golgi membrane, no gene assigned.
- H2O [Golgi membrane] → H2O [cytoplasm]. H2O transport, cytoplasm-Golgi membrane (reversible), no gene assigned.
- phosphate [cytoplasm] → phosphate [Golgi membrane]. phosphate transport, cytoplasm-Golgi membrane, no gene assigned.
- phosphate [Golgi membrane] → phosphate [cytoplasm]. phosphate transport, cytoplasm-Golgi membrane (reversible), no gene assigned.
- CO2 [cytoplasm] → CO2 [Golgi membrane]. carbon dioxide transport, cytoplasm-Golgi membrane, no gene assigned.
- CO2 [Golgi membrane] → CO2 [cytoplasm]. carbon dioxide transport, cytoplasm-Golgi membrane (reversible), no gene assigned.
- ATP [cytoplasm] → ATP [Golgi membrane]. ATP transport, cytoplasm-Golgi membrane, no gene assigned.
- ATP [Golgi membrane] → ATP [cytoplasm]. ATP transport, cytoplasm-Golgi membrane (reversible), no gene assigned.
- ADP [cytoplasm] → ADP [Golgi membrane]. ADP transport, cytoplasm-Golgi membrane, no gene assigned.
- ADP [Golgi membrane] → ADP [cytoplasm]. ADP transport, cytoplasm-Golgi membrane (reversible), no gene assigned.
- H+_p+1 [cytoplasm] → H+_p+1 [Golgi membrane]. H+ transport, cytoplasm-Golgi membrane, no gene assigned.
- H+_p+1 [Golgi membrane] → H+_p+1 [cytoplasm]. H+ transport, cytoplasm-Golgi membrane (reversible), no gene assigned.